Path2Models BMID000000140586: Nitrogen metabolism
Organism: Haemophilus ducreyi (strain 35000HP / ATCC 700724)
16 reactions and 11 genes.
The model assigns no subsystems; reactions are grouped by the KEGG pathway of their KEGG reaction, so a group may be only a fragment of its pathway. Arrows are two-way because the pipeline did not curate directions.

reaction | equation | compartment | EC | gene rule | PMID
L-Glutamate:ammonia ligase (ADP-forming) | H(+) + L-glutamine zwitterion + ADP + phosphate <=> NH4(+) + ATP + L-glutamate | intracellular | 6.3.1.2 | HD0750 or MetaCyc_GH5F_684_MONOMER | -
L-glutamate:NAD+ oxidoreductase (transaminating) | H(+) + NADH(2-) + 2-oxoglutarate + L-glutamine zwitterion <=> NAD(+) + 2 L-glutamate | intracellular | 1.4.1.14 | HD1419 | -
L-Glutamate:NADP+ oxidoreductase (transaminating) | H(+) + 2-oxoglutarate + L-glutamine zwitterion + NADPH <=> NADP(+) + 2 L-glutamate | intracellular | 1.4.1.13 | HD1419 | -
L-glutamate:NAD+ oxidoreductase (deaminating) | H2O + NAD(+) + L-glutamate <=> H(+) + NADH(2-) + NH4(+) + 2-oxoglutarate | intracellular | 1.4.1.2, 1.4.1.3, 1.4.1.4 | HD1419 | -
L-Glutamate:NADP+ oxidoreductase (deaminating) | H2O + NADP(+) + L-glutamate <=> H(+) + NH4(+) + 2-oxoglutarate + NADPH | intracellular | 1.4.1.13, 1.4.1.2, 1.4.1.3, 1.4.1.4 | HD1419 | -
ammonia:ferricytochrome-c oxidoreductase | 6 H(+) + nitrite + 6 ferrocytochrome c <=> NH4(+) + 2 H2O + 6 ferricytochrome c | intracellular | 1.7.2.2 | HD0344 | -
Reduced flavodoxin:dinitrogen oxidoreductase (ATP-hydrolysing) | H2O + ATP + 6 a reduced flavodoxin + dinitrogen <=> 2 NH4(+) + 6 an oxidized flavodoxin + ADP + phosphate | intracellular | 1.19.6.1 | HD0366 | -
reduced ferredoxin:dinitrogen oxidoreductase (ATP-hydrolysing) | 8 H(+) + 8 reduced ferredoxin + 16 H2O + 16 ATP + dinitrogen <=> 2 NH4(+) + 8 oxidized ferredoxin + 16 ADP + 16 phosphate + H2 | intracellular | 1.18.6.1 | HD0366 | -
nitrite:ferredoxin oxidoreductase | nitrite + 2 oxidized ferredoxin + H2O <=> 2 reduced ferredoxin + nitrate | intracellular | 1.7.7.2 | HD0074 or HD0078 or MetaCyc_GH5F_75_MONOMER or MetaCyc_GH5F_329_MONOMER | -
Ammonia:ferredoxin oxidoreductase | 7 H(+) + nitrite + 6 reduced ferredoxin <=> NH4(+) + 6 oxidized ferredoxin + 2 H2O | intracellular | 1.7.7.1 | HD0344 | -
NIRBD-RXN.c | 5 H(+) + 3 NADH(2-) + nitrite <=> NH4(+) + 2 H2O + 3 NAD(+) | intracellular | 1.6.6.-, 1.7.1.4 | HD0344 | -
nitrite:NAD+ oxidoreductase | H(+) + NADH(2-) + nitrate <=> nitrite + H2O + NAD(+) | intracellular | 1.17.3.2, 1.7.1.1, 1.7.1.2 | HD0074 or HD0078 or MetaCyc_GH5F_75_MONOMER or MetaCyc_GH5F_329_MONOMER | -
nitrite:acceptor oxidoreductase | nitrite + H2O + an oxidized electron acceptor <=> nitrate + AH2 | intracellular | 1.7.99.4 | HD0074 or HD0078 or MetaCyc_GH5F_75_MONOMER or MetaCyc_GH5F_329_MONOMER | -
nitrite:NADP+ oxidoreductase | H(+) + nitrate + NADPH <=> nitrite + H2O + NADP(+) | intracellular | 1.7.1.1, 1.7.1.2, 1.7.1.3 | HD0074 or HD0078 or MetaCyc_GH5F_75_MONOMER or MetaCyc_GH5F_329_MONOMER | -
Nitrite reductase (NAD(P)H) | 5 H(+) + nitrite + 3 NADPH <=> NH4(+) + 2 H2O + 3 NADP(+) | intracellular | 1.7.1.4 | HD0344 | -
carbonate hydro-lyase (carbon-dioxide-forming) | H(+) + bicarbonate <=> CO(2) + H2O | intracellular | 1.6.5.4, 4.2.1.1 | HD1365 or MetaCyc_GH5F_1235_MONOMER | -

Genes: HD0750, MetaCyc_GH5F_684_MONOMER, HD0074, HD0078, MetaCyc_GH5F_75_MONOMER, MetaCyc_GH5F_329_MONOMER, HD0344, HD1365, MetaCyc_GH5F_1235_MONOMER, HD0366, HD1419